One subsystem of The Consensus Genome-Scale Metabolic Model of Yeast (uditakankananonononono/weird-11-ai-evolved-biofactories), a genome-scale metabolic model of Saccharomyces cerevisiae S288C: 23 reactions and 28 genes.

1. acetyl-CoA synthetase, EC 6.2.1.1
   acetate + ATP + CoA → acetyl-CoA + AMP + diphosphate  (cytoplasm)
   Genes: ACS1 or ACS2
   Evidence: PMID 8910545
   KEGG R00235; MetaNetX MNXR95413

2. malate synthase, EC 2.3.3.9
   acetyl-CoA + glyoxylate + H2O → (S)-malate + CoA + H+  (cytoplasm)
   Genes: DAL7 or MLS1
   KEGG R00472; MetaNetX MNXR101347

3. acetyl-CoA synthetase nuclear, EC 6.2.1.1
   acetate + ATP + CoA → acetyl-CoA + AMP + diphosphate  (nucleus)
   Genes: ACS2
   Evidence: PMID 16857587
   KEGG R00235; MetaNetX MNXR95413

4. homocitrate synthase, EC 2.3.3.14
   2-oxoglutarate + acetyl-CoA + H2O → CoA + H+ + homocitrate  (nucleus)
   Genes: LYS21 or LYS20
   KEGG R00271; MetaNetX MNXR141692
   Note: MetaNetX ID curated (PR #220)

5. aldehyde dehydrogenase (acetylaldehyde, NADP), EC 1.2.1.5
   acetaldehyde + H2O + NADP(+) → acetate + 2 H+ + NADPH  (mitochondrion)
   Genes: ALD5 or ALD4
   Evidence: PMID 15256563
   KEGG R00711; MetaNetX MNXR95750

6. acetyl-CoA synthetase, EC 6.2.1.1
   acetate + ATP + CoA → acetyl-CoA + AMP + diphosphate  (mitochondrion)
   Genes: ACS1
   KEGG R00235; MetaNetX MNXR95413

7. acetyl-CoA hydrolase, EC 3.1.2.1
   acetyl-CoA + H2O → acetate + CoA + H+  (mitochondrion)
   Genes: ACH1
   KEGG R00227; MetaNetX MNXR95363

8. succinyl-CoA:acetate CoA transferase, EC 3.1.2.1
   acetate + succinyl-CoA ⇌ acetyl-CoA + succinate  (mitochondrion)
   Genes: ACH1
   Evidence: PMID 19298859
   KEGG R10343; MetaNetX MNXR104636

9. homocitrate synthase, EC 2.3.3.14
   2-oxoglutarate + acetyl-CoA + H2O → CoA + H+ + homocitrate  (mitochondrion)
   Genes: LYS21 or LYS20
   KEGG R00271; MetaNetX MNXR141692
   Note: MetaNetX ID curated (PR #220)

10. hydroxyacylglutathione hydrolase, EC 3.1.2.6
   (R)-S-lactoylglutathione + H2O → (R)-lactate + glutathione + H+  (mitochondrion)
   Genes: GLO4
   KEGG R01736; MetaNetX MNXR100353

11. (R)-lactate:ferricytochrome-c 2-oxidoreductase, EC 1.1.2.4, 1.1.99.-
   (R)-lactate + 2 ferricytochrome c → 2 ferrocytochrome c + pyruvate  (mitochondrion)
   Genes: (DLD2 and CYC7) or (DLD2 and CYC1)
   KEGG R00197; MetaNetX MNXR138960
   Note: MetaNetX ID curated (PR #220)

12. malate synthase, EC 2.3.3.9
   acetyl-CoA + glyoxylate + H2O → (S)-malate + CoA + H+  (peroxisome)
   Genes: MLS1
   Evidence: PMID 11846793
   KEGG R00472; MetaNetX MNXR101347

13. malic enzyme (NAD), EC 1.1.1.38
   (S)-malate + NAD → CO2 + NADH + pyruvate  (mitochondrion)
   Genes: MAE1
   Evidence: PMID 9603875, 15491864, 22851014
   KEGG R00214; MetaNetX MNXR101446

14. malic enzyme (NADP), EC 1.1.1.38
   (S)-malate + NADP(+) → CO2 + NADPH + pyruvate  (mitochondrion)
   Genes: MAE1
   Evidence: PMID 9603875, 15491864, 22851014
   KEGG R00214; MetaNetX MNXR101446

15. (R)-lactate:ferricytochrome-c 2-oxidoreductase, EC 1.1.2.4, 1.1.99.-
   (R)-lactate [cytoplasm] + 2 ferricytochrome c [mitochondrion] → 2 ferrocytochrome c [mitochondrion] + pyruvate [cytoplasm]
   Genes: (DLD1 and CYC7) or (DLD1 and CYC1) or (CYC7 and DLD3) or (DLD3 and CYC1)
   KEGG R00197; MetaNetX MNXR138960
   Note: MetaNetX ID curated (PR #220)

16. pyruvate carboxylase, EC 6.4.1.1
   ATP + bicarbonate + pyruvate → ADP + H+ + oxaloacetate + phosphate  (cytoplasm)
   Genes: PYC2 or PYC1
   KEGG R00344; MetaNetX MNXR102391

17. oxaloacetate carboxy-lyase (pyruvate-forming), EC 4.1.3.17, 4.1.1.3
   H+ + oxaloacetate → CO2 + pyruvate  (cytoplasm)
   Genes: YER010C
   KEGG R00217; MetaNetX MNXR102097
   Note: added after new annotation (PR #142)

18. (S)-lactate:ferricytochrome-c 2-oxidoreductase, EC 1.1.2.3
   (S)-lactate [cytoplasm] + 2 ferricytochrome c [mitochondrion] → 2 ferrocytochrome c [mitochondrion] + pyruvate [cytoplasm]
   Genes: (CYC7 and CYB2) or (CYC1 and CYB2)
   KEGG R00196; MetaNetX MNXR138959
   Note: MetaNetX ID curated (PR #220)

19. hydroxyacylglutathione hydrolase, EC 3.1.2.6
   (R)-S-lactoylglutathione + H2O → (R)-lactate + glutathione + H+  (cytoplasm)
   Genes: GLO2
   KEGG R01736; MetaNetX MNXR100353

20. (R)-lactate hydro-lyase, EC 4.2.1.130
   (R)-lactate + H+ ⇌ H2O + methylglyoxal  (cytoplasm)
   Genes: HSP31 or SNO4 or HSP33 or HSP32
   KEGG R09796; MetaNetX MNXR100354
   Note: added after new annotation (PR #142)

21. L-lactaldehyde:NADP+ 1-oxidoreductase, EC 1.1.1.-, 1.1.1.21, 1.1.1.265, 1.1.1.283
   H+ + methylglyoxal + NADPH → (S)-lactaldehyde + NADP(+)  (cytoplasm)
   Genes: GRE3 or GRE2
   Evidence: PMID 12722185
   KEGG R02260; MetaNetX MNXR101010

22. lactaldehyde dehydrogenase
   (S)-lactaldehyde + H2O + NAD → (S)-lactate + 2 H+ + NADH  (cytoplasm)
   Genes: GRE2
   Evidence: PMID 3908097
   KEGG R01446; MetaNetX MNXR101018

23. lactoylglutathione lyase, EC 4.4.1.5
   glutathione + methylglyoxal → (R)-S-lactoylglutathione  (cytoplasm)
   Genes: GLO1
   KEGG R02530; MetaNetX MNXR100355

Genes: DLD1, CYC7, CYC1, DLD3, DLD2, CYB2, ACH1, ACS1, ACS2, ALD5, ALD4, LYS21, LYS20, GLO2, GLO4, GRE3, GRE2, GLO1, DAL7, MLS1, MAE1, PYC2, PYC1, YER010C, HSP31, SNO4, HSP33, HSP32

Subsystem: Pyruvate metabolism